One subsystem of EMBL GEMs Lactobacillus paracasei ATCC 334, a genome-scale metabolic model of Lactobacillus paracasei ATCC 334: 8 reactions and 3 genes.
The model file names no subsystems; reactions are grouped by the subsystem or pathway that their identifiers have in BiGG, VMH, KEGG or MetaCyc, so a group may be only a fragment of its pathway.

1. Acetolactate synthase, EC 2.2.1.6
   H+ + 2 Pyruvate => (S)-2-Acetolactate + CO2  (cytosol)
   Genes: YP_807042.1

2. Isoleucine transaminase, EC 2.6.1.42
   2-Oxoglutarate + L-Isoleucine <=> (S)-3-Methyl-2-oxopentanoate + L-Glutamate  (cytosol)
   Genes: YP_807238.1

3. Leucine transaminase, EC 2.6.1.67
   2-Oxoglutarate + L-Leucine <=> 4-Methyl-2-oxopentanoate + L-Glutamate  (cytosol)
   Genes: YP_807238.1

4. L leucine dehydrogenase, EC 1.4.1.9
   H2O + L-Leucine + Nicotinamide adenine dinucleotide <=> 4-Methyl-2-oxopentanoate + H+ + Nicotinamide adenine dinucleotide - reduced + Ammonium  (cytosol)

5. Valine transaminase, EC 2.6.1.6
   2-Oxoglutarate + L-Valine <=> 3-Methyl-2-oxobutanoate + L-Glutamate  (cytosol)
   Genes: YP_807238.1

6. L-threonine deaminase, EC 4.3.1.19
   L-Threonine => 2-Oxobutanoate + Ammonium  (cytosol)
   Genes: YP_807372.1

7. 2-aceto-2-hydroxybutanoate synthase, EC 2.2.1.6
   2-Oxobutanoate + H+ + Pyruvate => (S)-2-Aceto-2-hydroxybutanoate + CO2  (cytosol)
   Genes: YP_807042.1

8. Ketol-acid reductoisomerase (2-Acetolactate), EC 1.1.1.86
   (S)-2-Aceto-2-hydroxybutanoate + H+ + Nicotinamide adenine dinucleotide phosphate - reduced <=> (R)-2,3-Dihydroxy-3-methylpentanoate + Nicotinamide adenine dinucleotide phosphate  (cytosol)

Genes: YP_807042.1, YP_807238.1, YP_807372.1

Subsystem: Valine, leucine, and isoleucine metabolism